# Folate biosynthesis - Acinetobacter sp. TGL-Y2
KEGG pathway acv00790
Organism: Acinetobacter sp. TGL-Y2 (Prokaryotes > Bacteria > other Gammaproteobacteria > Acinetobacter)
The steps and any description are KEGG's general ones. This genome's genes are matched to them by orthology.
Class: Metabolism > Metabolism of cofactors and vitamins

[Tetrahydrofolate biosynthesis, GTP => THF (module M00126, complete in this genome)]
1. GTP => Formamidopyrimidine nucleoside triphosphate. GTP + H2O <=> Formamidopyrimidine nucleoside triphosphate (R00428, EC 3.5.4.16). Catalysed by GTP cyclohydrolase IA: AMD27_11290.
2. Formamidopyrimidine nucleoside triphosphate => 2,5-Diaminopyrimidine nucleoside triphosphate. Formamidopyrimidine nucleoside triphosphate + H2O <=> 2,5-Diaminopyrimidine nucleoside triphosphate + Formate (R05046, EC 3.5.4.16). Catalysed by GTP cyclohydrolase IA: AMD27_11290.
3. 2,5-Diaminopyrimidine nucleoside triphosphate <=> 2,5-Diamino-6-(5'-triphosphoryl-3',4'-trihydroxy-2'-oxopentyl)-amino-4-oxopyrimidine (R05048, EC 3.5.4.16). Catalysed by GTP cyclohydrolase IA: AMD27_11290.
4. 2,5-Diamino-6-(5'-triphosphoryl-3',4'-trihydroxy-2'-oxopentyl)-amino-4-oxopyrimidine => 7,8-Dihydroneopterin 3'-triphosphate. 7,8-Dihydroneopterin 3'-triphosphate + H2O <=> 2,5-Diamino-6-(5'-triphosphoryl-3',4'-trihydroxy-2'-oxopentyl)-amino-4-oxopyrimidine (R04639, EC 3.5.4.16). Catalysed by GTP cyclohydrolase IA: AMD27_11290.
5. 7,8-Dihydroneopterin 3'-triphosphate => Dihydroneopterin phosphate. Reaction R04638. No gene is listed for this step.
6. Dihydroneopterin phosphate => 7,8-Dihydroneopterin. Reaction R04621. No gene is listed for this step.
- Alternative to steps 5-6: 7,8-Dihydroneopterin 3'-triphosphate => 7,8-Dihydroneopterin. 7,8-Dihydroneopterin 3'-triphosphate + 3 H2O <=> 7,8-Dihydroneopterin + 3 Orthophosphate (R04620, EC 3.1.3.1). Catalysed by alkaline phosphatase D: AMD27_11555.
7. 7,8-Dihydroneopterin => 6-(Hydroxymethyl)-7,8-dihydropterin. 7,8-Dihydroneopterin <=> Glycolaldehyde + 6-(Hydroxymethyl)-7,8-dihydropterin (R03504, EC 4.1.2.25). Catalysed by 7,8-dihydroneopterin aldolase/epimerase/oxygenase: AMD27_09830.
8. 6-(Hydroxymethyl)-7,8-dihydropterin => 6-Hydroxymethyl-7,8-dihydropterin diphosphate. ATP + 6-(Hydroxymethyl)-7,8-dihydropterin <=> AMP + 6-Hydroxymethyl-7,8-dihydropterin diphosphate (R03503, EC 2.7.6.3). Catalysed by 2-amino-4-hydroxy-6-hydroxymethyldihydropteridine diphosphokinase: AMD27_02655.
9. From the product of step 7: 6-(Hydroxymethyl)-7,8-dihydropterin => Dihydropteroate. 6-(Hydroxymethyl)-7,8-dihydropterin + 4-Aminobenzoate <=> Dihydropteroate + H2O (R03066, EC 2.5.1.15). Catalysed by dihydropteroate synthase: folP (AMD27_11580).
10. From the product of step 8: 6-Hydroxymethyl-7,8-dihydropterin diphosphate => Dihydropteroate. 6-Hydroxymethyl-7,8-dihydropterin diphosphate + 4-Aminobenzoate <=> Diphosphate + Dihydropteroate (R03067, EC 2.5.1.15). Catalysed by dihydropteroate synthase: folP.
11. Dihydropteroate => Dihydrofolate. ATP + Dihydropteroate + L-Glutamate <=> ADP + Orthophosphate + Dihydrofolate (R02237, EC 6.3.2.12, 6.3.2.17). Catalysed by dihydrofolate synthase / folylpolyglutamate synthase: AMD27_03180.
12. Dihydrofolate <=> Tetrahydrofolate. Tetrahydrofolate + NAD+ <=> Dihydrofolate + NADH + H+ (R00936, EC 1.5.1.3). Catalysed by dihydrofolate reductase: AMD27_02260. Alternatively: Tetrahydrofolate + NADP+ <=> Dihydrofolate + NADPH + H+ (R00939, EC 1.5.1.3). Catalysed by dihydrofolate reductase: AMD27_02260.

[PreQ1 biosynthesis, GTP => 7-Aminomethyl-7-deazaguanine (module M00988, complete in this genome)]
1. GTP => Formamidopyrimidine nucleoside triphosphate. Reaction R00428 (AMD27_11290), as in step 1 of module M00126.
2. Formamidopyrimidine nucleoside triphosphate => 2,5-Diaminopyrimidine nucleoside triphosphate. Reaction R05046 (AMD27_11290), as in step 2 of module M00126.
3. 2,5-Diaminopyrimidine nucleoside triphosphate => 2,5-Diamino-6-(5'-triphosphoryl-3',4'-trihydroxy-2'-oxopentyl)-amino-4-oxopyrimidine. Reaction R05048 (AMD27_11290), as in step 3 of module M00126.
4. 2,5-Diamino-6-(5'-triphosphoryl-3',4'-trihydroxy-2'-oxopentyl)-amino-4-oxopyrimidine => 7,8-Dihydroneopterin 3'-triphosphate. Reaction R04639 (AMD27_11290), as in step 4 of module M00126.
5. 7,8-Dihydroneopterin 3'-triphosphate => 6-Carboxy-5,6,7,8-tetrahydropterin. 7,8-Dihydroneopterin 3'-triphosphate + H2O <=> 6-Carboxy-5,6,7,8-tetrahydropterin + Acetaldehyde + Triphosphate (R09959, EC 4.1.2.50). Catalysed by 6-pyruvoyltetrahydropterin/6-carboxytetrahydropterin synthase: AMD27_09605.
6. 6-Carboxy-5,6,7,8-tetrahydropterin => 7-Carboxy-7-carbaguanine. 6-Carboxy-5,6,7,8-tetrahydropterin <=> 7-Carboxy-7-carbaguanine + Ammonia (R10002, EC 4.3.99.3). Catalysed by 7-carboxy-7-deazaguanine synthase: AMD27_05780.
7. 7-Carboxy-7-carbaguanine => 7-Cyano-7-carbaguanine. 2 ATP + Ammonia + 7-Carboxy-7-carbaguanine <=> 2 AMP + 2 Diphosphate + 7-Cyano-7-carbaguanine (R09978, EC 6.3.4.20). Catalysed by 7-cyano-7-deazaguanine synthase: AMD27_05775.
8. 7-Cyano-7-carbaguanine => 7-Aminomethyl-7-carbaguanine. 7-Aminomethyl-7-carbaguanine + 2 NADP+ <=> 7-Cyano-7-carbaguanine + 2 NADPH + 2 H+ (R07605, EC 1.7.1.13). Catalysed by 7-cyano-7-deazaguanine reductase: AMD27_10705.

[Molybdenum cofactor biosynthesis, GTP => molybdenum cofactor (module M00880, partly present)]
1. GTP => (8S)-3',8-Cyclo-7,8-dihydroguanosine 5'-triphosphate. GTP + S-Adenosyl-L-methionine + Reduced acceptor <=> (8S)-3',8-Cyclo-7,8-dihydroguanosine 5'-triphosphate + 5'-Deoxyadenosine + L-Methionine + Acceptor (R09394, EC 4.1.99.22). Catalysed by GTP 3',8-cyclase: AMD27_07780.
2. (8S)-3',8-Cyclo-7,8-dihydroguanosine 5'-triphosphate => Precursor Z. (8S)-3',8-Cyclo-7,8-dihydroguanosine 5'-triphosphate + H2O <=> Precursor Z + Diphosphate (R11372, EC 4.6.1.17). Catalysed by cyclic pyranopterin monophosphate synthase: AMD27_07795.
3. Precursor Z => Molybdopterin. Precursor Z + 2 Thiocarboxy-[sulfur-carrier protein] <=> Molybdopterin + 2 Sulfur-carrier protein (R09395, EC 2.8.1.12). Catalysed by molybdopterin synthase catalytic subunit: AMD27_07790.
4. Molybdopterin => Adenylated molybdopterin. Reaction R09726. No gene is listed for this step.
5. Adenylated molybdopterin => Molybdoenzyme molybdenum cofactor. Adenylated molybdopterin + Molybdate <=> Molybdoenzyme molybdenum cofactor + AMP + H2O (R09735, EC 2.10.1.1). Catalysed by molybdopterin molybdotransferase: AMD27_07800.

[Further reactions]
- GTP => 2,5-Diamino-6-(5-phospho-D-ribosylamino)pyrimidin-4(3H)-one. GTP + 4 H2O <=> Formate + 2,5-Diamino-6-(5-phospho-D-ribosylamino)pyrimidin-4(3H)-one + 2 Orthophosphate (R00425, EC 3.5.4.25). Catalysed by GTP cyclohydrolase II: AMD27_14215; 3,4-dihydroxy 2-butanone 4-phosphate synthase / GTP cyclohydrolase II: AMD27_15610.
- 7,8-Dihydroneopterin 3'-triphosphate => 6-Pyruvoyltetrahydropterin. 7,8-Dihydroneopterin 3'-triphosphate <=> 6-Pyruvoyltetrahydropterin + Triphosphate (R04286, EC 4.2.3.12). Catalysed by 6-pyruvoyltetrahydropterin/6-carboxytetrahydropterin synthase: AMD27_09605.
- 7,8-Dihydroneopterin => 7,8-Dihydroxanthopterin. 7,8-Dihydroneopterin + Oxygen <=> 7,8-Dihydroxanthopterin + Formate + Glycolaldehyde (R11037, EC 1.13.11.81). Catalysed by 7,8-dihydroneopterin aldolase/epimerase/oxygenase: AMD27_09830.
- 7,8-Dihydroneopterin <=> 7,8-Dihydromonapterin (R11073, EC 5.1.99.8). Catalysed by 7,8-dihydroneopterin aldolase/epimerase/oxygenase: AMD27_09830.
- Dihydrofolate <=> Folate. Dihydrofolate + NAD+ <=> Folate + NADH + H+ (R02235, EC 1.5.1.3). Catalysed by dihydrofolate reductase: AMD27_02260.
- Folate => Tetrahydrofolate. Tetrahydrofolate + 2 NAD+ <=> Folate + 2 NADH + 2 H+ (R00937, EC 1.5.1.3). Catalysed by dihydrofolate reductase: AMD27_02260.
- Tetrahydrofolate <=> THF-L-glutamate. ATP + Tetrahydrofolate + L-Glutamate <=> ADP + Orthophosphate + THF-L-glutamate (R00942, EC 6.3.2.17). Catalysed by dihydrofolate synthase / folylpolyglutamate synthase: AMD27_03180.
- Folate => Tetrahydrofolate. Tetrahydrofolate + 2 NADP+ <=> Folate + 2 NADPH + 2 H+ (R00940, EC 1.5.1.3). Catalysed by dihydrofolate reductase: AMD27_02260.
- Dihydrofolate <=> Folate. Dihydrofolate + NADP+ <=> Folate + NADPH + H+ (R02236, EC 1.5.1.3). Catalysed by dihydrofolate reductase: AMD27_02260.
- 7,8-Dihydrobiopterin => Tetrahydrobiopterin. Tetrahydrobiopterin + NADP+ <=> 7,8-Dihydrobiopterin + NADPH + H+ (R11765, EC 1.5.1.3). Catalysed by dihydrofolate reductase: AMD27_02260.
- Molybdoenzyme molybdenum cofactor => Guanylyl molybdenum cofactor. Molybdoenzyme molybdenum cofactor + GTP <=> Guanylyl molybdenum cofactor + Diphosphate (R11581, EC 2.7.7.77). Catalysed by molybdenum cofactor guanylyltransferase: AMD27_07775.
- Chorismate => 4-Amino-4-deoxychorismate. Chorismate + L-Glutamine <=> 4-Amino-4-deoxychorismate + L-Glutamate (R01716, EC 2.6.1.85). Catalysed by para-aminobenzoate synthetase component I: AMD27_03350.
- 4-Amino-4-deoxychorismate => 4-Aminobenzoate. 4-Amino-4-deoxychorismate <=> 4-Aminobenzoate + Pyruvate (R05553, EC 4.1.3.38). Catalysed by 4-amino-4-deoxychorismate lyase: AMD27_05825.
- THF-polyglutamate <=> THF-polyglutamate. ATP + THF-polyglutamate(n) + L-Glutamate <=> ADP + Orthophosphate + THF-polyglutamate(n+1) (R04241, EC 6.3.2.17). Catalysed by dihydrofolate synthase / folylpolyglutamate synthase: AMD27_03180.

[Compounds on the reference map, across all species]
GTP; Tetrahydrofolate; 5-Phospho-alpha-D-ribose 1-diphosphate; 4-Hydroxybenzoate; Chorismate; Glycolaldehyde; Dihydrobiopterin; Tetrahydrobiopterin; Dihydrofolate; Folate; 4-Aminobenzoate; Sepiapterin; Dihydropteroate; 5,6,7,8-Tetrahydromethanopterin; 6-(Hydroxymethyl)-7,8-dihydropterin; 2,5-Diamino-6-(5-phospho-D-ribosylamino)pyrimidin-4(3H)-one; Pyrimidodiazepine; 7,8-Dihydrobiopterin; THF-polyglutamate; 6-Pyruvoyltetrahydropterin; 6-Lactoyl-5,6,7,8-tetrahydropterin; 6-Hydroxymethyl-7,8-dihydropterin diphosphate; 7,8-Dihydroneopterin; 7,8-Dihydroneopterin 3'-triphosphate; Formamidopyrimidine nucleoside triphosphate; 2,5-Diaminopyrimidine nucleoside triphosphate; Molybdopterin; Dihydroneopterin phosphate; Neopterin; 7,8-Dihydromethanopterin; 2,5-Diamino-6-(5'-triphosphoryl-3',4'-trihydroxy-2'-oxopentyl)-amino-4-oxopyrimidine; Biopterin; THF-L-glutamate; 4-Amino-4-deoxychorismate; 4a-Hydroxytetrahydrobiopterin; 7-Cyano-7-carbaguanine; 7-Aminomethyl-7-carbaguanine; Molybdoenzyme molybdenum cofactor; Precursor Z; Tetrahydrosarcinapterin; Adenylated molybdopterin; Guanylyl molybdenum cofactor; 6-Carboxy-5,6,7,8-tetrahydropterin; 7-Carboxy-7-carbaguanine; L-threo-Tetrahydrobiopterin; 4-(beta-D-Ribofuranosyl)aniline 5'-phosphate; N-[(7,8-Dihydropterin-6-yl)methyl]-4-(beta-D-ribofuranosyl)aniline 5'-phosphate; 7,8-Dihydroneopterin 2'-phosphate; 7,8-Dihydroneopterin 2',3'-cyclic phosphate; 5,6,7,8-Tetrahydromonapterin; 7,8-Dihydromonapterin; 7,8-Dihydroxanthopterin; 7,8-Dihydromonapterin 3'-triphosphate; 4-(beta-D-Ribofuranosyl)phenol 5'-phosphate; (8S)-3',8-Cyclo-7,8-dihydroguanosine 5'-triphosphate; Cytidylyl molybdenum cofactor; Thio-molybdenum cofactor; 6-(1'-Hydroxy-2'-oxopropyl)-tetrahydropterin

[Modules complete in this genome]
- Tetrahydrofolate biosynthesis, GTP => THF (M00126)
- PreQ1 biosynthesis, GTP => 7-Aminomethyl-7-deazaguanine (M00988)

[Related pathways]
- Purine metabolism; Benzoate degradation; Phenylalanine, tyrosine and tryptophan biosynthesis; One carbon pool by folate; Methane metabolism
